metabat1.59-curated (gzampieri/syntrophy): genome-scale metabolic model of an organism or community that the file does not name
File metabat1.59-curated.xml in the GitHub repository gzampieri/syntrophy.
gapseq version: 1.2 5a8e9859; Sequence DB md5sum: 748b938 (2023-02-15, Archaea)

The model has 985 reactions, 929 metabolites and 303 genes. Metabolites by compartment: cytosol 818, extracellular space 110, periplasm 1.
The model file names no subsystems; reactions are grouped by the subsystem or pathway that their identifiers have in BiGG, VMH, KEGG or MetaCyc, so a group may be only a fragment of its pathway.

Subsystems (reactions, genes):
- Reactions with no subsystem: 133, 68
- Exchange and demand reactions: 107, 0
- Transport: 97, 27
- Purine metabolism: 60, 27
- Pyrimidine metabolism: 45, 19
- Porphyrin and chlorophyll metabolism: 34, 22
- Methane metabolism: 32, 38
- Arginine and proline metabolism: 21, 10
- Aminoacyl-tRNA biosynthesis: 21, 18
- Phenylalanine, tyrosine and tryptophan biosynthesis: 19, 16
- Glycolysis / Gluconeogenesis: 17, 15
- Citrate cycle (TCA cycle): 17, 10
- Transport, extracellular: 16, 2
- Valine, leucine and isoleucine biosynthesis: 15, 13
- Pantothenate and CoA biosynthesis: 13, 11
- Riboflavin metabolism: 13, 9
- Glycine, serine and threonine metabolism: 13, 9
- Pentose phosphate pathway: 13, 5
- Alanine, aspartate and glutamate metabolism: 12, 16
- Histidine metabolism: 12, 9
- Nicotinate and nicotinamide metabolism: 11, 4
- Cysteine and methionine metabolism: 11, 7
- Terpenoid backbone biosynthesis: 10, 5
- Lysine biosynthesis: 9, 12
- Streptomycin biosynthesis: 9, 9
- Folate biosynthesis: 9, 4
- Drug metabolism - other enzymes: 8, 6
- tetrahydromethanopterin biosynthesis: 8, 2
- Tyrosine metabolism: 7, 2
- Fatty acid elongation: 7, 1
- Pyruvate metabolism: 6, 5
- Thiamine metabolism: 6, 6
- Glycerophospholipid metabolism: 6, 4
- Valine, leucine and isoleucine degradation: 5, 3
- Amino sugar and nucleotide sugar metabolism: 4, 4
- Tryptophan metabolism: 4, 2
- Propanoate metabolism: 4, 3
- Glyoxylate and dicarboxylate metabolism: 4, 1
- Chloroalkane and chloroalkene degradation: 4, 5
- Inorganic Ion Transport and Metabolism: 4, 3
- factor 430 biosynthesis: 4, 5
- Butanoate metabolism: 3, 4
- Glutathione metabolism: 3, 1
- Phenylalanine metabolism: 3, 2
- Inositol phosphate metabolism: 3, 2
- Fructose and mannose metabolism: 3, 4
- Carbon fixation pathways in prokaryotes: 3, 3
- alpha-Linolenic acid metabolism: 3, 1
- Nucleotide Salvage Pathway: 3, 1
- octane oxidation: 3, 2
- Drug metabolism - cytochrome P450: 3, 0
- Transport, Outer Membrane Porin: 3, 0
- Pentose and glucuronate interconversions: 2, 2
- beta-Alanine metabolism: 2, 2
- Ubiquinone and other terpenoid-quinone biosynthesis: 2, 2
- Glycerolipid metabolism: 2, 1
- Naphthalene degradation: 2, 0
- adenosylcobalamin biosynthesis II (aerobic): 2, 1
- Transport, Inner Membrane: 2, 1
- Transport, chloroplast: 2, 5
- long-chain fatty acid activation: 2, 1
- Nitrogen metabolism: 2, 4
- Biosynthesis of unsaturated fatty acids: 2, 1
- Geraniol degradation: 2, 1
- superpathway of chorismate metabolism: 2, 1
- superpathway of branched chain amino acid biosynthesis: 2, 1
- Nucleotide Metabolism: 2, 1
- aerobic respiration I (cytochrome c): 2, 1
- factor 420 biosynthesis: 2, 2
- Transport, Mitochondrial: 2, 0
- Threonine and Lysine Metabolism: 2, 0
- Vitamins & Cofactor Biosynthesis: 2, 0
- coenzyme M biosynthesis I: 2, 0
- 5-hydroxybenzimidazolyl adenosylcobamide biosynthesis from adenosylcobinamide-GDP: 2, 0
- Fatty Acid Degradation: 1, 1
- Galactose metabolism: 1, 1
- beta-alanine biosynthesis II: 1, 2
- Alternate Carbon Metabolism: 1, 1
- Fatty acid biosynthesis: 1, 1
- Citric Acid Cycle: 1, 1
- D-Glutamine and D-glutamate metabolism: 1, 3
- Carbon fixation in photosynthetic organisms: 1, 1
- Synthesis and degradation of ketone bodies: 1, 0
- Retinol metabolism: 1, 0
- L-lysine biosynthesis I: 1, 1
- Nucleotides and nucleic acids: 1, 1
- C5-Branched dibasic acid metabolism: 1, 2
- Amino acids and related molecules: 1, 1
- Ascorbate and aldarate metabolism: 1, 1
- Aminobenzoate degradation: 1, 1
- Lysine degradation: 1, 1
- L-isoleucine degradation II: 1, 0
- Selenoamino acid metabolism: 1, 1
- Vitamin B6 metabolism: 1, 1
- Ethylbenzene degradation: 1, 1
- L-leucine degradation III: 1, 0
- Vitamins and Cofactor Biosynthesis: 1, 1
- Limonene and pinene degradation: 1, 1
- Metabolism of xenobiotics by cytochrome P450: 1, 0
- arsenic detoxification (mammals): 1, 0
- glycerol degradation I: 1, 0
- molybdenum cofactor biosynthesis: 1, 1
- hydrogen oxidation II (aerobic, NAD): 1, 4
- N-Glycan biosynthesis: 1, 1
- UREA CYCLE: 1, 2
- tRNA charging: 1, 1
- pyruvate to cytochrome bo oxidase electron transfer: 1, 3
- superpathway of fatty acid biosynthesis II (plant): 1, 1
- fatty acid salvage: 1, 1
- Oxidative Phosphorylation: 1, 1
- oleate biosynthesis I (plants): 1, 1
- arsenic detoxification (plants): 1, 1
- Starch and sucrose metabolism: 1, 1
- Selenocompound metabolism: 1, 1
- 3-dehydroquinate biosynthesis II (archaea): 1, 1
- diethylphosphate degradation: 1, 1
- thiazole component of thiamine diphosphate biosynthesis I: 1, 1
- thiazole biosynthesis I (facultative anaerobic bacteria): 1, 1
- 5'-deoxyadenosine degradation I: 1, 1
- coenzyme B/coenzyme M regeneration IV (H2-dependent): 1, 3
- coenzyme B/coenzyme M regeneration III (coenzyme F420-dependent): 1, 2
- coenzyme B/coenzyme M regeneration II (ferredoxin-dependent): 1, 2
- coenzyme B/coenzyme M regeneration V (formate-dependent): 1, 2
- Tropane, piperidine and pyridine alkaloid biosynthesis: 1, 0
- One carbon pool by folate: 1, 0
- Cofactor and Prosthetic Group Biosynthesis: 1, 0
- superpathway of purine nucleotides de novo biosynthesis II: 1, 0
- Glycine and Serine Metabolism: 1, 0
- Lipid & Cell Wall Metabolism: 1, 0
- Sulfur metabolism: 1, 0
- 5,6-dimethylbenzimidazole biosynthesis II (anaerobic): 1, 0
- Transport, Nuclear: 1, 0

Biomass reaction Archaeal biomass reaction: 24.3315 H2O + 30.2005 ATP + 0.00206377 NAD + 0.000938079 AMP + 9.38079e-05 NADP + 0.36112 L-Glutamate + 0.000375231 NADPH + 0.36112 L-Glutamine + 4.69039e-05 CoA + 0.15872 UTP + 0.157033 L-Methionine + 9.38079e-05 NADH + 9.38079e-05 Acetyl-CoA + 0.236855 GTP + 0.205221 L-Aspartate + 0.370191 L-Alanine + 0.566341 Glycine + 4.69039e-05 Succinyl-CoA + 0.447857 L-Lysine + 0.26758 L-Arginine + 0.146995 CTP + 0.299894 L-Serine + 0.222795 L-Proline + 0.0753987 L-Tryptophan + 0.24377 L-Phenylalanine + 0.153632 L-Tyrosine + 0.0788002 L-Cysteine + 9.38079e-05 Tetrahydrofolate + 0.480738 L-Leucine + 0.039251 dATP + 0.113382 L-Histidine + 0.425748 L-Valine + 0.25851 L-Threonine + 0.0254954 dGTP + 0.039251 TTP + 0.374159 L-Isoleucine + 0.0254954 dCTP + 0.0193244 CoM + 0.000750463 Coenzyme F420 + 0.000469039 HTP + 0.205221 L-Asparagine + 0.00244823 2,3-O-phytanyl-sn-glycero-1-phospho-myo-inositol + 0.0245777 Putrescine + 0.00187616 Factor F430 + 0.00440897 Homospermidine + 2.3452e-05 coenzyme F390 (adenosine) + 2.3452e-05 coenzyme F390 (guanosine) + 0.0221387 tetrahydrosarcinapterin + 0.00440897 Coalpha-[alpha-(5-hydroxybenzimidazolyl)]-Cobeta-adenosylcobamide + 0.00244823 2-O-(3’-hydroxy)phytanyl-3-O-phytanyl-sn-glycero-l-phosphoethanolamine + 0.0091582 2-O-(3’-hydroxy)phytanyl-3-O-phytanyl-sn-glycerol-1-phospho-3’’-sn-glycerol + 0.0122412 2-O-(3'-hydroxyl)phytanyl-3-O-phytanyl-sn-glycero-1-phospho-myo-inositol + 0.0104277 2-O-(3’-hydroxy)phytanyl-3-O-phytanyl-sn-glycero-l-phosphoserine + 0.000634726 2,3-O-phytanyl-sn-glycero-1-phosphoethanolamine + 0.000634726 2,3-di-O-phytanyl-sn-glycerol-1-phospho-3’-sn-glycerol + 0.00117878 2,3-O-phytanyl-sn-glycero-1-phosphoserine + 0.0146894 glucosaminyl archaetidyl-myo-inositol + 0.00120667 Glycogen => 30 H+ + 29.9981 ADP + 30 Phosphate + 0.868838 PPi + Biomass